Lactobacillus plantarum strain RI-505 (Tjmoutinho/Lactobacillus): Glycerolipid metabolism
Organism: Lactiplantibacillus plantarum
4 reactions and 9 genes.
The model file names no subsystems; reactions are grouped by the subsystem or pathway that their identifiers have in BiGG, VMH, KEGG or MetaCyc, so a group may be only a fragment of its pathway.

1. ATP:glycerol 3-phosphotransferase (rxn00615_c), EC 2.7.1.30
   ATP + Glycerol <-> ADP + H+ + Glycerol-3-phosphate  (cytosol)
   Genes: 1590_._381_._peg_._1006 or 1590_._381_._peg_._1231

2. Glycerol:NAD+ oxidoreductase (rxn00763_c), EC 1.1.1.-, 1.1.1.1, 1.1.1.21
   NAD + Glycerol <-> NADH + H+ + D-Glyceraldehyde  (cytosol)
   Genes: 1590_._381_._peg_._1696 or 1590_._381_._peg_._1828 or 1590_._381_._peg_._2764 or 1590_._381_._peg_._358 or 1590_._381_._peg_._740

3. D-Glyceraldehyde:NAD+ oxidoreductase (rxn01286_c), EC 1.2.1.3
   H2O + NAD + D-Glyceraldehyde -> NADH + 2 H+ + Glycerate  (cytosol)
   Genes: 1590_._381_._peg_._2827

4. propane-1,3-diol:NAD+ 1-oxidoreductase (rxn02235_c), EC 1.1.1.202
   NAD + 1,3-Propanediol <-> NADH + H+ + 3-Hydroxypropanal  (cytosol)
   Genes: 1590_._381_._peg_._1774 or 1590_._381_._peg_._1774